Others in Streptococcus dysgalactiae subsp equisimilis ATCC 12394
Subsystem of AGORA2 Streptococcus dysgalactiae subsp equisimilis ATCC 12394, a genome-scale metabolic model of Streptococcus dysgalactiae subsp equisimilis ATCC 12394, version 2.01. It holds 3 reactions and 8 genes.

1. Choline-TMA lyase (CHOLTMAL), EC 4.3.99.4
   Choline => Acetaldehyde + trimethylamine  (cytosol)

2. triphosphoribosyl-dephospho-CoA synthase (TPRDPCOAS)
   ATP + Dephospho-CoA + H+ <=> Adenine + 2-(5-triphosphoribosyl)-3-dephospho-CoA  (cytosol)
   Genes: SDE12394_RS04150 or upp or SDE12394_RS02205 or WP_000103844.1 or I6H74_RS03810

3. Peptide-methionine thioredoxin-disulfide S-oxidoreductase (TRDOXOX)
   H2O + Peptide-L-methionine + Oxidized thioredoxin <=> Peptide-L-methionine (R)-S-oxide + Reduced thioredoxin  (cytosol)
   Genes: SDE12394_RS06160 or WP_003055983.1 or SDE12394_RS07705